Exchange and demand reactions in Saccharomyces cerevisiae S288C
Subsystem of RM11 (cdanielmachado/yeast_36_strains), a genome-scale metabolic model of Saccharomyces cerevisiae S288C. It holds 164 reactions.

Boundary reactions, extracellular space, leaves the system: 1 3 beta D Glucan; 2 Hydroxybutyrate; 2 methylbutyl acetate; 2 methylbutyraldehyde; 2 methyl 1 butanol; 2 methylpropanal; 2 phenylethanol; 3-Carboxy-3-hydroxy-4-methylpentanoate; 3 Methylbutanal; (S)-3-Methyl-2-oxopentanoate; 4-Aminobutanoate; 5-Amino-4-oxopentanoate; 8-Amino-7-oxononanoate; N N bisformyl dityrosine; L Arabinitol; Acetate; Acetaldehyde; Acetic ester; Adenine; Adenosine; 2-Oxoglutarate; L-Alanine; Allantoin; Allantoate; S-Adenosyl-L-methionine; D Arabinose; L-Arabinose; L-Arginine; L-Asparagine; L-Aspartate; R R 2 3 Butanediol; Choline; Citrate; CO2; L-Carnitine; Cytosine; L-Cysteine; Cytidine; Deoxyadenosine; 7,8-Diaminononanoate; Decanoate (n-C10:0); Deoxycytidine; Dodecanoate (n-C12:0); Deoxyguanosine; Deoxyinosine; DTTP; Deoxyuridine; Episterol; Episterol ester yeast specific; Ergosterol; Ergosterol ester yeast specific; Ethanolamine; Ethanol; Fecosterol; Fecosterol ester yeast specific; FMN; Formate; D-Fructose; Fumarate; Sn-Glycero-3-phosphocholine; Sn-Glycero-3-phospho-1-inositol; D-Galactose; D-Galacturonate; D-Glucosamine 6-phosphate; Glycolaldehyde; L-Glutamine; L-Glutamate; Glyoxylate; Glycine; Glycerol; Guanosine; Oxidized glutathione; Reduced glutathione; Guanine; Hexadecanoate (n-C16:0); Hexadecenoate (n-C16:1); Hexacosanoate n C260; L-Histidine; Hypoxanthine; Isoamyl acetate; Isoamyl alcohol; Isobutyl acetate; Isobutyl alcohol; Indole 3 acetaldehyde; L-Isoleucine; Indole 3 ethanol; Inosine; D-Lactate; L-Lactate; Lanosterol; Lanosterol ester yeast specific; L-Leucine; L-Lysine; L-Malate; Maltose; D-Mannose; Melibiose; L-Methionine; S-Methyl-L-methionine; Nicotinamide adenine dinucleotide phosphate; NMN; Oxaloacetate; Octadecanoate (n-C18:0); Octadecenoate (n-C18:1); Octadecadienoate n C182; Ornithine; Phenylacetaldehyde; Adenosine 3',5'-bisphosphate; Phosphatidylcholine yeast specific; Pectin; Peptide; L-Phenylalanine; Phenethyl acetate; L-Proline; Phosphatidyl 1D myo inositol yeast specific; Putrescine; Pyruvate; D-Ribose; Riboflavin; D-Sorbitol; L Sorbitol; L-Serine; Sulfite; Spermidine; Spermine; L Sorbose; Succinate; Sucrose; Taurine; Thiamin monophosphate; Thiamine diphosphate; L-Threonine; Thymine; Thymidine; Trehalose; L-Tryptophan; Tetradecanoate (n-C14:0); L-Tyrosine; Uracil; Urea; Uridine; L-Valine; Xanthine; Xanthosine; D-Xylose; Xylitol; Zymosterol; Zymosterol ester yeast specific.

Boundary reactions, extracellular space, both ways: 4-Aminobenzoate; Biotin; Fe2+; D-Glucose; H2O; H+; Myo-Inositol; Potassium; Sodium; Nicotinate; Ammonium; O2; Phosphate; (R)-Pantothenate; Sulfate; Thiamin.